Gut microbiome atlas model msp_0183: alpha-Linolenic acid metabolism
Organism: [Acetobacter] sp. 46 36 & CAG:267 / Alphaproteobacteria bacterium UBA7083 (metagenomic species pangenome msp_0183)
3 reactions.
The model file names no subsystems; reactions are grouped by the subsystem or pathway that their identifiers have in BiGG, VMH, KEGG or MetaCyc, so a group may be only a fragment of its pathway.

reaction | equation | compartment | EC | gene rule | PMID
rxn07680 | NADH + H+ + 3-Oxo-OPC8-CoA -> NAD + 3-Hydroxy-OPC8-CoA | cytosol | 1.1.1.35, 1.1.1.211 | - | -
rxn07684 | NADH + H+ + 3-Oxo-OPC6-CoA -> NAD + 3-Hydroxy-OPC6-CoA | cytosol | 1.1.1.35, 1.1.1.211 | - | -
rxn07688 | NADH + H+ + 3-Oxo-OPC4-CoA -> NAD + 3-Hydroxy-OPC4-CoA | cytosol | 1.1.1.35, 1.1.1.211 | - | -